A KEGG organism pathway
Organism: Pseudomonas oryzihabitans PRS08-11306 (Prokaryotes > Bacteria > other Gammaproteobacteria > Pseudomonas) (part 7 of 10)
Genes are placed on KEGG's reference pathway by orthology. The organism may not use every step.

[Further reactions]
* L-Histidine <=> Hercynine. L-Histidine + 3 S-Adenosyl-L-methionine + H+ <=> Hercynine + 3 S-Adenosyl-L-homocysteine (R01169, EC 2.1.1.44). Catalysed by L-histidine Nalpha-methyltransferase: BJP27_04615.
* S-Adenosyl-L-homocysteine <=> L-Homocysteine. S-Adenosyl-L-homocysteine + H2O <=> Adenosine + L-Homocysteine (R00192, EC 3.13.2.1). Catalysed by adenosylhomocysteinase: BJP27_17275.
* 1D-myo-Inositol 3-phosphate <=> myo-Inositol. 1D-myo-Inositol 3-phosphate + H2O <=> myo-Inositol + Orthophosphate (R01187, EC 3.1.3.25). Catalysed by myo-inositol-1(or 4)-monophosphatase: BJP27_08130, BJP27_21675.
* L-Arginine <=> Agmatine. L-Arginine <=> Agmatine + CO2 (R00566, EC 4.1.1.19). Catalysed by arginine decarboxylase: BJP27_17360.
* gamma-L-Glutamylputrescine <=> gamma-Glutamyl-gamma-aminobutyraldehyde. gamma-L-Glutamylputrescine + H2O + Oxygen <=> gamma-Glutamyl-gamma-aminobutyraldehyde + Ammonia + Hydrogen peroxide (R07415, EC 1.4.3.-). Catalysed by gamma-glutamylputrescine oxidase: BJP27_00370, BJP27_12960.
* (S)-Malate <=> Pyruvate + CO2. (S)-Malate + NADP+ <=> Pyruvate + CO2 + NADPH + H+ (R00216, EC 1.1.1.40). Catalysed by malate dehydrogenase (oxaloacetate-decarboxylating)(NADP+): BJP27_17500.
* D-Galactose <=> alpha-D-Galactose (R10619, EC 5.1.3.3). Catalysed by aldose 1-epimerase: BJP27_07245.
* sn-Glycerol 3-phosphate <=> 1-Acyl-sn-glycerol 3-phosphate. sn-Glycerol 3-phosphate + Acyl-CoA <=> 1-Acyl-sn-glycerol 3-phosphate + CoA (R00851, EC 2.3.1.15). Catalysed by glycerol-3-phosphate O-acyltransferase: BJP27_19680.
* 1-Acyl-sn-glycerol 3-phosphate <=> Phosphatidate. Phosphatidate + CoA <=> 1-Acyl-sn-glycerol 3-phosphate + Acyl-CoA (R02241, EC 2.3.1.51). Catalysed by 1-acyl-sn-glycerol-3-phosphate acyltransferase: BJP27_14210.
* (S)-1-Pyrroline-5-carboxylate <=> L-Proline. L-Proline + NAD+ <=> (S)-1-Pyrroline-5-carboxylate + NADH + H+ (R01248, EC 1.5.1.2). Catalysed by pyrroline-5-carboxylate reductase: BJP27_17725.
* N6-Hydroxy-L-lysine <=> N6-Acetyl-N6-hydroxy-L-lysine. Acetyl-CoA + N6-Hydroxy-L-lysine <=> CoA + N6-Acetyl-N6-hydroxy-L-lysine (R03168, EC 2.3.1.102). Catalysed by acetyl CoA:N6-hydroxylysine acetyl transferase: BJP27_05350.
* 3-(Methylthio)propanoyl-CoA <=> 3-(Methylthio)acryloyl-CoA. 3-(Methylthio)propanoyl-CoA + Acceptor <=> 3-(Methylthio)acryloyl-CoA + Reduced acceptor (R11130, EC 1.3.99.41). Catalysed by 3-(methylsulfanyl)propanoyl-CoA dehydrogenase: BJP27_16015, BJP27_16020.
* Canthaxanthin <=> Phoenicoxanthin. Canthaxanthin + 2 Reduced ferredoxin + H+ + Oxygen <=> Phoenicoxanthin + 2 Oxidized ferredoxin + H2O (R07568, EC 1.14.15.24). Catalysed by beta-carotene 3-hydroxylase: BJP27_22980.
* Phoenicoxanthin <=> Astaxanthin. Phoenicoxanthin + 2 Reduced ferredoxin + H+ + Oxygen <=> Astaxanthin + 2 Oxidized ferredoxin + H2O (R07572, EC 1.14.15.24). Catalysed by beta-carotene 3-hydroxylase: BJP27_22980.
* Benzaldehyde <=> Benzoate. Benzaldehyde + NAD+ + H2O <=> Benzoate + NADH + H+ (R01419, EC 1.2.1.28). Catalysed by benzaldehyde dehydrogenase (NAD): BJP27_22700.
* L-Ornithine <=> D-Ornithine (R00672, EC 5.1.1.10). Catalysed by amino-acid racemase: BJP27_20370.
* L-Arogenate <=> L-Phenylalanine. L-Arogenate <=> L-Phenylalanine + H2O + CO2 (R00691, EC 4.2.1.51). Catalysed by chorismate mutase / prephenate dehydratase: BJP27_06830.
* L-Ornithine <=> Putrescine. L-Ornithine <=> Putrescine + CO2 (R00670, EC 4.1.1.17). Catalysed by ornithine decarboxylase: BJP27_20130.
* Nitrite <=> Ammonia. Ammonia + 3 NAD+ + 2 H2O <=> Nitrite + 3 NADH + 3 H+ (R00787, EC 1.7.1.15). Catalysed by nitrite reductase (NADH) large subunit: BJP27_20515; nitrite reductase (NADH) small subunit: BJP27_20520.
* Hexadecanoic acid <=> Palmitoyl-CoA. ATP + Hexadecanoic acid + CoA <=> AMP + Palmitoyl-CoA + Diphosphate (R01280, EC 6.2.1.3). Catalysed by long-chain-fatty-acid---CoA ligase: BJP27_23660.
* Ubiquinone + NADH + H+ => Ubiquinol + NAD+. Ubiquinone + NADH + H+ + 4 H+ <=> Ubiquinol + NAD+ + 4 H+ (R11945, EC 7.1.1.2). Catalysed by NADH-quinone oxidoreductase subunit A: BJP27_04385; NADH-quinone oxidoreductase subunit B: BJP27_04390; NADH-quinone oxidoreductase subunit E: BJP27_04400; NADH-quinone oxidoreductase subunit F: BJP27_04405; NADH-quinone oxidoreductase subunit G: BJP27_04410; NADH-quinone oxidoreductase subunit H: BJP27_04415; NADH-quinone oxidoreductase subunit I: BJP27_04420; NADH-quinone oxidoreductase subunit J: BJP27_04425; NADH-quinone oxidoreductase subunit K: BJP27_04430; NADH-quinone oxidoreductase subunit L: BJP27_04435; NADH-quinone oxidoreductase subunit M: BJP27_04440; NADH-quinone oxidoreductase subunit N: BJP27_04445; NADH-quinone oxidoreductase subunit C/D: BJP27_04395.
* D-Ribose 5-phosphate <=> 5-Phospho-alpha-D-ribose 1-diphosphate. ATP + D-Ribose 5-phosphate <=> AMP + 5-Phospho-alpha-D-ribose 1-diphosphate (R01049, EC 2.7.6.1). Catalysed by ribose-phosphate pyrophosphokinase: BJP27_17155.
* 2-Oxoadipate <=> Glutaryl-CoA. 2-Oxoadipate + CoA + NAD+ <=> Glutaryl-CoA + CO2 + NADH + H+ (R01933, EC 1.2.1.-). Catalysed by dihydrolipoyl dehydrogenase: BJP27_00265, BJP27_10185, BJP27_21790; 2-oxoglutarate dehydrogenase E2 component (dihydrolipoamide succinyltransferase): BJP27_21785.
* 3-Dehydroshikimate <=> 3,4-Dihydroxybenzoate. 3-Dehydroshikimate <=> 3,4-Dihydroxybenzoate + H2O (R01627, EC 4.2.1.118). Catalysed by 3-dehydroshikimate dehydratase: BJP27_10460.
* Malonyl-[acyl-carrier protein] + Hexadecanoyl-[acp] <=> 3-Oxostearoyl-[acp]. Hexadecanoyl-[acp] + Malonyl-[acyl-carrier protein] <=> 3-Oxostearoyl-[acp] + Acyl-carrier protein + CO2 (R07762, EC 2.3.1.179, 2.3.1.41). Catalysed by 3-oxoacyl-[acyl-carrier-protein] synthase I: BJP27_06930, BJP27_10940; 3-oxoacyl-[acyl-carrier-protein] synthase II: BJP27_07480, BJP27_10955.
* 3-Oxostearoyl-[acp] <=> (3R)-3-Hydroxyoctadecanoyl-[acyl-carrier protein]. 3-Oxostearoyl-[acp] + NADPH + H+ <=> (3R)-3-Hydroxyoctadecanoyl-[acyl-carrier protein] + NADP+ (R07763, EC 1.1.1.100). Catalysed by 3-oxoacyl-[acyl-carrier protein] reductase: BJP27_00585, BJP27_00590, BJP27_01540, fabG, BJP27_10505, BJP27_10950.
* (3R)-3-Hydroxyoctadecanoyl-[acyl-carrier protein] <=> (2E)-Octadecenoyl-[acp]. (3R)-3-Hydroxyoctadecanoyl-[acyl-carrier protein] <=> (2E)-Octadecenoyl-[acp] + H2O (R07764, EC 2.3.1.-, 4.2.1.-). Catalysed by 3-hydroxyacyl-[acyl-carrier-protein] dehydratase: BJP27_20920.
* (2E)-Octadecenoyl-[acp] <=> Octadecanoyl-[acyl-carrier protein]. (2E)-Octadecenoyl-[acp] + NADH + H+ <=> Octadecanoyl-[acyl-carrier protein] + NAD+ (R07765, EC 1.3.1.9). Catalysed by enoyl-[acyl-carrier protein] reductase I: BJP27_02310.
* Retinol <=> Retinal. Retinol + NAD+ <=> Retinal + NADH + H+ (R02124, EC 1.1.1.1). Catalysed by alcohol dehydrogenase: BJP27_10270; S-(hydroxymethyl)glutathione dehydrogenase / alcohol dehydrogenase: BJP27_20990; alcohol dehydrogenase, propanol-preferring: BJP27_11695.
* Links beta-Carotene and Zeaxanthin. beta-Carotene + 4 Reduced ferredoxin + 2 H+ + 2 Oxygen <=> Zeaxanthin + 4 Oxidized ferredoxin + 2 H2O (R09747, EC 1.14.15.24). Catalysed by beta-carotene 3-hydroxylase: BJP27_22980.
* CoA <=> Acyl-carrier protein. CoA + Apo-[acyl-carrier protein] <=> Adenosine 3',5'-bisphosphate + Acyl-carrier protein (R01625, EC 2.7.8.7). Catalysed by enterobactin synthetase component D / holo-[acyl-carrier protein] synthase: BJP27_06945.
* Acyl-carrier protein <=> Pantetheine 4'-phosphate. Acyl-carrier protein + H2O <=> Pantetheine 4'-phosphate + Apo-[acyl-carrier protein] (R01623, EC 3.1.4.14). Catalysed by acyl carrier protein phosphodiesterase: BJP27_17930.
* Pantetheine 4'-phosphate <=> Dephospho-CoA. Dephospho-CoA + H2O <=> Pantetheine 4'-phosphate + AMP (R03036, EC 3.6.1.9). Catalysed by nucleoside triphosphate diphosphatase: BJP27_04830.
* Acetoacetyl-CoA <=> Acetoacetate. Succinyl-CoA + Acetoacetate <=> Succinate + Acetoacetyl-CoA (R00410, EC 2.8.3.5). Catalysed by 3-oxoacid CoA-transferase subunit A: BJP27_22850; 3-oxoacid CoA-transferase subunit B: BJP27_22845.
* Acetoacetyl-CoA <=> (S)-3-Hydroxybutanoyl-CoA. (S)-3-Hydroxybutanoyl-CoA + NADP+ <=> Acetoacetyl-CoA + NADPH + H+ (R01976, EC 1.1.1.157). Catalysed by 3-hydroxybutyryl-CoA dehydrogenase: BJP27_22870.
* (S)-3-Hydroxybutanoyl-CoA <=> (R)-3-Hydroxybutanoyl-CoA (R03276, EC 5.1.2.3). Catalysed by 3-hydroxyacyl-CoA dehydrogenase / enoyl-CoA hydratase / 3-hydroxybutyryl-CoA epimerase / enoyl-CoA isomerase: BJP27_08295.
* 3-Oxopropanoate <=> beta-Alanine. L-Alanine + 3-Oxopropanoate <=> Pyruvate + beta-Alanine (R00907, EC 2.6.1.18). Catalysed by beta-alanine--pyruvate transaminase: BJP27_06555.
* 3-Oxopropanoate <=> beta-Alanine. beta-Alanine + 2-Oxoglutarate <=> 3-Oxopropanoate + L-Glutamate (R00908, EC 2.6.1.19). Catalysed by 4-aminobutyrate aminotransferase / (S)-3-amino-2-methylpropionate transaminase / 5-aminovalerate transaminase: BJP27_01860.
* Propanoyl-CoA <=> 2-Methylacetoacetyl-CoA. Propanoyl-CoA + Acetyl-CoA <=> CoA + 2-Methylacetoacetyl-CoA (R00927, EC 2.3.1.16). Catalysed by acetyl-CoA acyltransferase: fadA.
* Propanoyl-CoA <=> Enzyme N6-(S-propyldihydrolipoyl)lysine. Propanoyl-CoA + Enzyme N6-(dihydrolipoyl)lysine <=> CoA + Enzyme N6-(S-propyldihydrolipoyl)lysine (R10998, EC 2.3.1.168). Catalysed by 2-oxoisovalerate dehydrogenase E2 component (dihydrolipoyl transacylase): BJP27_00270.
* 2,5-Dichloro-4-oxohex-2-enedioate <=> 2,5-Dichloro-carboxymethylenebut-2-en-4-olide. 2,5-Dichloro-carboxymethylenebut-2-en-4-olide + H2O <=> 2,5-Dichloro-4-oxohex-2-enedioate (R06835, EC 3.1.1.45). Catalysed by carboxymethylenebutenolidase: BJP27_00980, BJP27_10250.
* Fumarate <=> L-Aspartate. L-Aspartate <=> Fumarate + Ammonia (R00490, EC 4.3.1.1). Catalysed by aspartate ammonia-lyase: aspA (BJP27_14520).
* L-Glutamate <=> L-Glutamine. L-Glutamine + H2O <=> L-Glutamate + Ammonia (R00256, EC 3.5.1.2, 6.3.5.5). Catalysed by glutaminase: BJP27_18065; carbamoyl-phosphate synthase large subunit: BJP27_16545; carbamoyl-phosphate synthase small subunit: BJP27_16535.
* 2-Oxoglutaramate <=> 2-Oxoglutarate. 2-Oxoglutaramate + H2O <=> 2-Oxoglutarate + Ammonia (R00269, EC 3.5.1.3). Catalysed by omega-amidase: BJP27_08030.
* L-Glutamate <=> D-Glutamate (R00260, EC 5.1.1.3). Catalysed by glutamate racemase: BJP27_17200.
* 2-Oxoglutarate <=> L-Glutamate. 2 L-Glutamate + NADP+ <=> L-Glutamine + 2-Oxoglutarate + NADPH + H+ (R00114, EC 1.4.1.13). Catalysed by glutamate synthase (NADPH) large chain: BJP27_17550; glutamate synthase (NADPH) small chain: BJP27_17555.
* L-Glutamate <=> (S)-1-Pyrroline-5-carboxylate. (S)-1-Pyrroline-5-carboxylate + NAD+ + 2 H2O <=> L-Glutamate + NADH + H+ (R00707, EC 1.2.1.88). Catalysed by RHH-type transcriptional regulator, proline utilization regulon repressor / proline dehydrogenase / delta 1-pyrroline-5-carboxylate dehydrogenase: putA.
* 2-Oxoglutarate <=> L-Glutamate. L-Glutamate + NAD+ + H2O <=> 2-Oxoglutarate + Ammonia + NADH + H+ (R00243, EC 1.4.1.2). Catalysed by glutamate dehydrogenase: BJP27_21555.
* Glyoxylate <=> Glycolate. Glycolate + NADP+ <=> Glyoxylate + NADPH + H+ (R00465, EC 1.1.1.79). Catalysed by glyoxylate/hydroxypyruvate/2-ketogluconate reductase: BJP27_18275; glyoxylate/hydroxypyruvate reductase: BJP27_01765, BJP27_20020.
* (4R)-4-Hydroxy-2-oxoglutarate <=> L-erythro-4-Hydroxyglutamate. L-erythro-4-Hydroxyglutamate + 2-Oxoglutarate <=> (4R)-4-Hydroxy-2-oxoglutarate + L-Glutamate (R05052, EC 2.6.1.1). Catalysed by aspartate aminotransferase: BJP27_20200.
* L-erythro-4-Hydroxyglutamate <=> L-1-Pyrroline-3-hydroxy-5-carboxylate. L-1-Pyrroline-3-hydroxy-5-carboxylate + NAD+ + 2 H2O <=> L-erythro-4-Hydroxyglutamate + NADH + H+ (R04444, EC 1.2.1.88). Catalysed by RHH-type transcriptional regulator, proline utilization regulon repressor / proline dehydrogenase / delta 1-pyrroline-5-carboxylate dehydrogenase: putA.
* L-erythro-4-Hydroxyglutamate <=> L-1-Pyrroline-3-hydroxy-5-carboxylate. L-1-Pyrroline-3-hydroxy-5-carboxylate + NADP+ + 2 H2O <=> L-erythro-4-Hydroxyglutamate + NADPH + H+ (R04445, EC 1.2.1.88). Catalysed by RHH-type transcriptional regulator, proline utilization regulon repressor / proline dehydrogenase / delta 1-pyrroline-5-carboxylate dehydrogenase: putA.
* L-erythro-4-Hydroxyglutamate <=> L-4-Hydroxyglutamate semialdehyde. L-erythro-4-Hydroxyglutamate + NADH + H+ <=> L-4-Hydroxyglutamate semialdehyde + NAD+ + H2O (R05051, EC 1.2.1.88). Catalysed by RHH-type transcriptional regulator, proline utilization regulon repressor / proline dehydrogenase / delta 1-pyrroline-5-carboxylate dehydrogenase: putA.
* Glyoxylate <=> Glycolate. Glycolate + Acceptor <=> Glyoxylate + Reduced acceptor (R00476, EC 1.1.99.14). Catalysed by glycolate dehydrogenase FAD-linked subunit: BJP27_15195; glycolate dehydrogenase FAD-binding subunit: BJP27_15200; glycolate dehydrogenase iron-sulfur subunit: BJP27_15205.
* Pyridoxine <=> Pyridoxine phosphate. ATP + Pyridoxine <=> ADP + Pyridoxine phosphate (R01909, EC 2.7.1.35). Catalysed by pyridoxine kinase: BJP27_07905.
* Glycine <=> L-Threonine. L-Threonine <=> Glycine + Acetaldehyde (R00751, EC 4.1.2.48). Catalysed by threonine aldolase: BJP27_15440, BJP27_22380.
* Oxaloacetate <=> Pyruvate. Oxaloacetate <=> Pyruvate + CO2 (R00217, EC 4.1.1.112). Catalysed by oxaloacetate decarboxylase: BJP27_15590.
* Pyruvate <=> (S)-Lactate. (S)-Lactate + 2 Ferricytochrome c <=> Pyruvate + 2 Ferrocytochrome c + 2 H+ (R00196, EC 1.1.2.3). Catalysed by L-lactate dehydrogenase (cytochrome): BJP27_22635.
* Acetate <=> Acetyl adenylate. ATP + Acetate <=> Diphosphate + Acetyl adenylate (R00316, EC 6.2.1.1). Catalysed by acetyl-CoA synthetase: BJP27_00330, BJP27_16300, BJP27_20415, BJP27_22260.
* Acetyl adenylate <=> Acetyl-CoA. Acetyl adenylate + CoA <=> AMP + Acetyl-CoA (R00236, EC 6.2.1.1). Catalysed by acetyl-CoA synthetase: BJP27_00330, BJP27_16300, BJP27_20415, BJP27_22260.
* Acetaldehyde <=> Acetate. Acetaldehyde + NAD+ + H2O <=> Acetate + NADH + H+ (R00710, EC 1.2.1.3). Catalysed by aldehyde dehydrogenase (NAD+): BJP27_01725, BJP27_04150, BJP27_11370.
* Acetaldehyde <=> Acetate. Acetaldehyde + NADP+ + H2O <=> Acetate + NADPH + H+ (R00711, EC 1.2.1.-). Catalysed by aldehyde dehydrogenase: BJP27_11690.
* Acetaldehyde <=> Phosphonoacetaldehyde. Phosphonoacetaldehyde + H2O <=> Acetaldehyde + Orthophosphate (R00747, EC 3.11.1.1). Catalysed by phosphonoacetaldehyde hydrolase: BJP27_01575.
* (S)-Lactate <=> Lactoyl-CoA. Lactoyl-CoA + Propanoate <=> (S)-Lactate + Propanoyl-CoA (R01449, EC 2.8.3.1). Catalysed by propionate CoA-transferase: BJP27_05820.
* Acetyl phosphate <=> Acetate. Acetyl phosphate + H2O <=> Acetate + Orthophosphate (R00317, EC 3.6.1.7). Catalysed by acylphosphatase: BJP27_21530.
* Pyruvate <=> Acetyl-CoA. Pyruvate + CoA + NAD+ <=> Acetyl-CoA + CO2 + NADH + H+ (R00209, EC 1.2.1.104). Catalysed by pyruvate dehydrogenase E1 component: BJP27_18905; dihydrolipoyl dehydrogenase: BJP27_00265, BJP27_10185, BJP27_21790; pyruvate dehydrogenase E2 component (dihydrolipoyllysine-residue acetyltransferase): BJP27_03305, BJP27_18900.
* Pyruvate <=> (R)-Lactate. (R)-Lactate + NAD+ <=> Pyruvate + NADH + H+ (R00704, EC 1.1.1.28). Catalysed by D-lactate dehydrogenase (quinone): BJP27_20255.
* Pyruvate <=> L-Cysteine. L-Cysteine + H2O <=> Hydrogen sulfide + Pyruvate + Ammonia (R00782, EC 4.4.1.13). Catalysed by cysteine-S-conjugate beta-lyase: BJP27_03450.
* L-Cystine <=> Thiocysteine. L-Cystine + H2O <=> Pyruvate + Ammonia + Thiocysteine (R02408, EC 4.4.1.13). Catalysed by cysteine-S-conjugate beta-lyase: BJP27_03450.
* L-Cysteate <=> 3-Sulfopyruvate. L-Cysteate + 2-Oxoglutarate <=> 3-Sulfopyruvate + L-Glutamate (R02433, EC 2.6.1.1). Catalysed by aspartate aminotransferase: BJP27_20200.
* D-Alanine <=> D-Alanyl-D-alanine. ATP + 2 D-Alanine <=> ADP + Orthophosphate + D-Alanyl-D-alanine (R01150, EC 6.3.2.4). Catalysed by D-alanine-D-alanine ligase: BJP27_11430.
* Pyruvate <=> Mercaptopyruvate. Mercaptopyruvate + Thioredoxin <=> Hydrogen sulfide + Pyruvate + Thioredoxin disulfide (R03105, EC 2.8.1.2). Catalysed by thiosulfate/3-mercaptopyruvate sulfurtransferase: BJP27_01195, BJP27_11590.
* L-Cysteine <=> D-Cysteine (R00903, EC 5.1.1.10). Catalysed by amino-acid racemase: BJP27_20370.
* D-Cysteine <=> Pyruvate. D-Cysteine + H2O <=> Hydrogen sulfide + Ammonia + Pyruvate (R01874, EC 4.4.1.15). Catalysed by D-cysteine desulfhydrase: BJP27_01220.
* Pyruvate <=> Acetate. Pyruvate + Ubiquinone + H2O <=> Acetate + Ubiquinol + CO2 (R03145, EC 1.2.5.1). Catalysed by pyruvate dehydrogenase (quinone): BJP27_04635, BJP27_13400.
* 3-Sulfinylpyruvate <=> 3-Sulfino-L-alanine. 3-Sulfino-L-alanine + 2-Oxoglutarate <=> 3-Sulfinylpyruvate + L-Glutamate (R02619, EC 2.6.1.1). Catalysed by aspartate aminotransferase: BJP27_20200.
* 3-Sulfino-L-alanine <=> Sulfur dioxide. 3-Sulfino-L-alanine <=> L-Alanine + Sulfur dioxide (R00863, EC 4.1.1.12). Catalysed by aspartate 4-decarboxylase: BJP27_21240.
* L-Cysteine + [Enzyme]-cysteine <=> [Enzyme]-S-sulfanylcysteine. [Enzyme]-cysteine + L-Cysteine <=> [Enzyme]-S-sulfanylcysteine + L-Alanine (R07460, EC 2.8.1.7). Catalysed by cysteine desulfurase: BJP27_08025, BJP27_08115.
* Pyruvate <=> (R)-Lactate. (R)-Lactate + Quinone <=> Pyruvate + Hydroquinone (R11591, EC 1.1.5.12). Catalysed by D-lactate dehydrogenase (quinone): BJP27_20255.
* Mercaptopyruvate <=> L-Cysteine. L-Cysteine + 2-Oxoglutarate <=> Mercaptopyruvate + Glutamate (R00896, EC 2.6.1.1). Catalysed by aspartate aminotransferase: BJP27_20200.
* Phosphoenolpyruvate <=> Pyruvate. Nucleoside triphosphate + Pyruvate <=> NDP + Phosphoenolpyruvate (R02320, EC 2.7.1.40). Catalysed by pyruvate kinase: BJP27_08790.
* Oxaloacetate <=> L-Aspartate. L-Aspartate + H2O + Oxygen <=> Oxaloacetate + Ammonia + Hydrogen peroxide (R00357, EC 1.4.3.16). Catalysed by L-aspartate oxidase: BJP27_19150.
* Glyoxylate <=> Glycolate. Glycolate + NAD+ <=> Glyoxylate + NADH + H+ (R00717, EC 1.1.1.29). Catalysed by glycerate dehydrogenase: BJP27_17925.
* 2-Oxoglutarate <=> Succinyl-CoA. 2-Oxoglutarate + CoA + NAD+ <=> Succinyl-CoA + CO2 + NADH + H+ (R08549, EC 1.2.1.105). Catalysed by 2-oxoglutarate dehydrogenase E1 component: BJP27_21780; dihydrolipoyl dehydrogenase: BJP27_00265, BJP27_10185, BJP27_21790; 2-oxoglutarate dehydrogenase E2 component (dihydrolipoamide succinyltransferase): BJP27_21785.
* D-Glutamate <=> D-Glutamine. D-Glutamine + H2O <=> D-Glutamate + Ammonia (R01579, EC 3.5.1.2). Catalysed by glutaminase: BJP27_18065.
* L-Glutamine <=> D-Glutamine (R00579, EC 5.1.1.10). Catalysed by amino-acid racemase: BJP27_20370.
* 5'-Methylthioadenosine <=> 5'-S-Methyl-5'-thioinosine. 5'-Methylthioadenosine + H2O <=> 5'-S-Methyl-5'-thioinosine + Ammonia (R09660, EC 3.5.4.31). Catalysed by 5-methylthioadenosine/S-adenosylhomocysteine deaminase: BJP27_06850.
* 5'-S-Methyl-5'-thioinosine <=> S-Methyl-5-thio-D-ribose 1-phosphate. 5'-S-Methyl-5'-thioinosine + Orthophosphate <=> Hypoxanthine + S-Methyl-5-thio-D-ribose 1-phosphate (R09668, EC 2.4.2.44). Catalysed by 5'-methylthioinosine phosphorylase: BJP27_08245.
* Succinate semialdehyde <=> 2,4-Dihydroxyhept-2-enedioate. Succinate semialdehyde + Pyruvate <=> 2,4-Dihydroxyhept-2-enedioate (R01647, EC 4.1.2.52). Catalysed by 4-hydroxy-2-oxoheptanedioate aldolase: BJP27_03150.
* 4-Hydroxybutanoic acid <=> Succinate semialdehyde. 4-Hydroxybutanoic acid + NAD+ <=> Succinate semialdehyde + NADH + H+ (R01644, EC 1.1.1.61). Catalysed by 4-hydroxybutyrate dehydrogenase: BJP27_20245.
* 2-Methylpropanoyl-CoA <=> 2-Methylprop-2-enoyl-CoA. 2-Methylpropanoyl-CoA + Acceptor <=> 2-Methylprop-2-enoyl-CoA + Reduced acceptor (R02661, EC 1.3.8.1). Catalysed by butyryl-CoA dehydrogenase: BJP27_22265.
* 2-Methylprop-2-enoyl-CoA <=> (S)-3-Hydroxyisobutyryl-CoA. 2-Methylprop-2-enoyl-CoA + H2O <=> (S)-3-Hydroxyisobutyryl-CoA (R04224, EC 4.2.1.17). Catalysed by enoyl-CoA hydratase: BJP27_00240; 3-hydroxyacyl-CoA dehydrogenase / enoyl-CoA hydratase / 3-hydroxybutyryl-CoA epimerase / enoyl-CoA isomerase: BJP27_08295.
* (S)-3-Hydroxyisobutyrate <=> (S)-Methylmalonate semialdehyde. (S)-3-Hydroxyisobutyrate + NAD+ <=> (S)-Methylmalonate semialdehyde + NADH + H+ (R05066, EC 1.1.1.31). Catalysed by 3-hydroxyisobutyrate dehydrogenase: BJP27_00320, BJP27_01625, BJP27_11375.
* (S)-Methylmalonate semialdehyde <=> Propanoyl-CoA. (S)-Methylmalonate semialdehyde + CoA + NAD+ <=> Propanoyl-CoA + CO2 + NADH + H+ (R00935, EC 1.2.1.27). Catalysed by malonate-semialdehyde dehydrogenase (acetylating) / methylmalonate-semialdehyde dehydrogenase: BJP27_00325, BJP27_03865, BJP27_06550, BJP27_16910.
* (S)-Methylmalonate semialdehyde <=> Methylmalonate. (S)-Methylmalonate semialdehyde + NAD+ + H2O <=> Methylmalonate + NADH + H+ (R03869, EC 1.2.1.3). Catalysed by aldehyde dehydrogenase (NAD+): BJP27_01725, BJP27_04150, BJP27_11370.
* (S)-Methylmalonate semialdehyde <=> L-3-Aminoisobutanoate. L-Alanine + (S)-Methylmalonate semialdehyde <=> Pyruvate + L-3-Aminoisobutanoate (R04187, EC 2.6.1.18). Catalysed by beta-alanine--pyruvate transaminase: BJP27_06555.
* (S)-Methylmalonate semialdehyde <=> L-3-Aminoisobutanoate. L-3-Aminoisobutanoate + 2-Oxoglutarate <=> (S)-Methylmalonate semialdehyde + L-Glutamate (R04188, EC 2.6.1.22). Catalysed by 4-aminobutyrate aminotransferase / (S)-3-amino-2-methylpropionate transaminase / 5-aminovalerate transaminase: BJP27_01860.
* 2-Methylpropanoyl-CoA <=> [Dihydrolipoyllysine-residue (2-methylpropanoyl)transferase] S-(2-methylpropanoyl)dihydrolipoyllysine. 2-Methylpropanoyl-CoA + Enzyme N6-(dihydrolipoyl)lysine <=> CoA + [Dihydrolipoyllysine-residue (2-methylpropanoyl)transferase] S-(2-methylpropanoyl)dihydrolipoyllysine (R02662, EC 2.3.1.168). Catalysed by 2-oxoisovalerate dehydrogenase E2 component (dihydrolipoyl transacylase): BJP27_00270.
* D-Phenylalanine <=> Phenylpyruvate. D-Phenylalanine + H2O + Quinone <=> Phenylpyruvate + Ammonia + Hydroquinone (R01374, EC 1.4.5.1). Catalysed by D-amino-acid dehydrogenase: BJP27_12945.
* 2-Phenylacetamide <=> Phenylacetic acid. 2-Phenylacetamide + H2O <=> Phenylacetic acid + Ammonia (R02540, EC 3.5.1.4). Catalysed by amidase: BJP27_01930, amiE (BJP27_01975), BJP27_02145, BJP27_03810, BJP27_22300.
* Benzene-1,2,4-triol <=> 2-Maleylacetate. Benzene-1,2,4-triol + Oxygen <=> 2-Maleylacetate (R03891, EC 1.13.11.37). Catalysed by hydroxyquinol 1,2-dioxygenase: BJP27_05915.
* Benzene-1,2,4-triol <=> 3-Hydroxy-cis,cis-muconate. Benzene-1,2,4-triol + Oxygen <=> 3-Hydroxy-cis,cis-muconate (R04061, EC 1.13.11.37). Catalysed by hydroxyquinol 1,2-dioxygenase: BJP27_05915.
* L-Phenylalanine <=> N-Acetyl-L-phenylalanine. Acetyl-CoA + L-Phenylalanine <=> CoA + N-Acetyl-L-phenylalanine (R00693, EC 2.3.1.53). Catalysed by L-phenylalanine/L-methionine N-acetyltransferase: BJP27_21705.
* L-Phenylalanine <=> 2-Phenylacetamide. L-Phenylalanine + Oxygen <=> 2-Phenylacetamide + CO2 (R00698, EC 1.11.1.21). Catalysed by catalase-peroxidase: BJP27_08360.
* 4-Hydroxyphenylacetate <=> 3,4-Dihydroxyphenylacetate. 4-Hydroxyphenylacetate + Oxygen + NADH + H+ <=> 3,4-Dihydroxyphenylacetate + NAD+ + H2O (R02698, EC 1.14.14.9). Catalysed by flavin reductase (NADH): BJP27_02185.
* Mandelonitrile <=> Prunasin. Prunasin + H2O <=> Mandelonitrile + D-Glucose (R02558, EC 3.2.1.21). Catalysed by beta-glucosidase: BJP27_20270.
* Prunasin <=> Amygdalin. Prunasin + D-Glucose <=> Amygdalin + H2O (R02985, EC 3.2.1.21). Catalysed by beta-glucosidase: BJP27_20270.
* Quercetin <=> Isoquercitrin. Isoquercitrin + H2O <=> Quercetin + beta-D-Glucose (R13065, EC 3.2.1.21). Catalysed by beta-glucosidase: BJP27_20270.
* Feruloyl-CoA <=> 4-Hydroxy-3-methoxyphenyl-beta-hydroxypropanoyl-CoA. Feruloyl-CoA + H2O <=> 4-Hydroxy-3-methoxyphenyl-beta-hydroxypropanoyl-CoA (R05772, EC 4.1.2.61). Catalysed by feruloyl-CoA hydratase/lyase: BJP27_22590.
* 4-Hydroxy-3-methoxyphenyl-beta-hydroxypropanoyl-CoA <=> 4-Hydroxy-3-methoxy-benzaldehyde. 4-Hydroxy-3-methoxyphenyl-beta-hydroxypropanoyl-CoA <=> 4-Hydroxy-3-methoxy-benzaldehyde + Acetyl-CoA (R05773, EC 4.1.2.61). Catalysed by feruloyl-CoA hydratase/lyase: BJP27_22590.
* 4-Hydroxy-3-methoxy-benzaldehyde <=> Vanillate. 4-Hydroxy-3-methoxy-benzaldehyde + NAD+ + H2O <=> Vanillate + NADH + H+ (R05699, EC 1.2.1.67). Catalysed by vanillin dehydrogenase: BJP27_22595.
* Ferulate <=> Feruloyl-CoA. Ferulate + CoA + ATP <=> Feruloyl-CoA + Products of ATP breakdown (R05744, EC 6.2.1.34). Catalysed by trans-feruloyl-CoA synthase: BJP27_22600.
* 4-Coumaryl alcohol <=> p-Hydroxyphenyl lignin (R04007, EC 1.11.1.21). Catalysed by catalase-peroxidase: BJP27_08360.
* Coniferyl alcohol <=> Guaiacyl lignin (R02596, EC 1.11.1.21). Catalysed by catalase-peroxidase: BJP27_08360.
* Sinapyl alcohol <=> Syringyl lignin (R03919, EC 1.11.1.21). Catalysed by catalase-peroxidase: BJP27_08360.
* Itaconate <=> Itaconyl-CoA. ATP + Itaconate + CoA <=> ADP + Orthophosphate + Itaconyl-CoA (R02404, EC 6.2.1.5). Catalysed by succinyl-CoA synthetase alpha subunit: BJP27_21800; succinyl-CoA synthetase beta subunit: BJP27_21795.
* 2-Deoxy-5-keto-D-gluconic acid 6-phosphate <=> 2-Deoxy-5-keto-D-gluconic acid. 2-Deoxy-5-keto-D-gluconic acid + ATP <=> 2-Deoxy-5-keto-D-gluconic acid 6-phosphate + ADP (R05661, EC 2.7.1.92). Catalysed by 5-dehydro-2-deoxygluconokinase: BJP27_16895.
* D-Ribulose 5-phosphate <=> D-Ribulose. ATP + D-Ribulose <=> ADP + D-Ribulose 5-phosphate (R01526, EC 2.7.1.47). Catalysed by D-ribulokinase: BJP27_23515.
* D-Ribulose <=> Ribitol. Ribitol + NAD+ <=> D-Ribulose + NADH + H+ (R01895, EC 1.1.1.56). Catalysed by ribitol 2-dehydrogenase: BJP27_23510.
* GTP <=> GMP. GTP + H2O <=> GMP + Diphosphate (R00426, EC 3.6.1.9). Catalysed by nucleoside triphosphate diphosphatase: BJP27_04830.
* GTP <=> Guanosine 3'-diphosphate 5'-triphosphate. ATP + GTP <=> AMP + Guanosine 3'-diphosphate 5'-triphosphate (R00429, EC 2.7.6.5). Catalysed by GTP pyrophosphokinase: BJP27_04835; GTP diphosphokinase / guanosine-3',5'-bis(diphosphate) 3'-diphosphatase: BJP27_15230.
* Guanosine 3'-diphosphate 5'-triphosphate <=> Guanosine 3',5'-bis(diphosphate). Guanosine 3'-diphosphate 5'-triphosphate + H2O <=> Guanosine 3',5'-bis(diphosphate) + Orthophosphate (R03409, EC 3.6.1.11, 3.6.1.40). Catalysed by exopolyphosphatase / guanosine-5'-triphosphate,3'-diphosphate pyrophosphatase: BJP27_15800.
* Guanosine 3',5'-bis(diphosphate) <=> GDP. Guanosine 3',5'-bis(diphosphate) + H2O <=> GDP + Diphosphate (R00336, EC 3.1.7.2). Catalysed by GTP diphosphokinase / guanosine-3',5'-bis(diphosphate) 3'-diphosphatase: BJP27_15230.
* GDP <=> GTP. GTP + Pyruvate <=> GDP + Phosphoenolpyruvate (R00430, EC 2.7.1.40). Catalysed by pyruvate kinase: BJP27_08790.
* GTP <=> 3',5'-Cyclic GMP. GTP <=> 3',5'-Cyclic GMP + Diphosphate (R00434, EC 4.6.1.1). Catalysed by adenylate cyclase: BJP27_02955.
* Guanine <=> GMP. GMP + Diphosphate <=> Guanine + 5-Phospho-alpha-D-ribose 1-diphosphate (R01229, EC 2.4.2.22, 2.4.2.8). Catalysed by hypoxanthine phosphoribosyltransferase: BJP27_17250; xanthine phosphoribosyltransferase: BJP27_13010.
* Xanthine <=> Xanthosine 5'-phosphate. Xanthosine 5'-phosphate + Diphosphate <=> Xanthine + 5-Phospho-alpha-D-ribose 1-diphosphate (R02142, EC 2.4.2.22, 2.4.2.8). Catalysed by hypoxanthine phosphoribosyltransferase: BJP27_17250; xanthine phosphoribosyltransferase: BJP27_13010.
* Xanthosine 5'-phosphate <=> Xanthosine. Xanthosine 5'-phosphate + H2O <=> Xanthosine + Orthophosphate (R02719, EC 3.1.3.5). Catalysed by 5'/3'-nucleotidase: BJP27_21010.
* Xanthosine <=> Xanthine. Xanthosine + Orthophosphate <=> Xanthine + alpha-D-Ribose 1-phosphate (R02297, EC 2.4.2.1). Catalysed by purine/pyrimidine-nucleoside phosphorylase: BJP27_00705.
* dGTP <=> dGMP. dGTP + H2O <=> dGMP + Diphosphate (R01855, EC 3.6.1.-). Catalysed by XTP/dITP diphosphohydrolase: BJP27_17700.

This pathway is Metabolic pathways - Pseudomonas oryzihabitans PRS08-11306.
KEGG pathway ppsl01100
